Nucleotides and nucleic acids in Bacillus subtilis subsp. subtilis str. 168
Subsystem of DoH1_transposed_filled_constrained (YahyaFarooqi/AntiGEM), a genome-scale metabolic model of Bacillus subtilis subsp. subtilis str. 168. It holds 4 reactions and 6 genes.
The model file names no subsystems; reactions are grouped by the subsystem or pathway that their identifiers have in BiGG, VMH, KEGG or MetaCyc, so a group may be only a fragment of its pathway.

reaction | equation | compartment | EC | gene rule | PMID
PRFGS_1: Phosphoribosylformylglycinamidine synthase | ATP + N2-Formyl-N1-(5-phospho-D-ribosyl)glycinamide + L-Glutamine + H2O -> ADP + 2-(Formamido)-N1-(5-phospho-D-ribosyl)acetamidine + L-Glutamate + 2 H+ + Phosphate | cytosol | 6.3.5.3 | purL [BSU06480] and purQ [BSU06470] and purS [BSU06460] | - Closed in the default model.
PRAIS_1: Phosphoribosylaminoimidazole synthetase | ATP + 2-(Formamido)-N1-(5-phospho-D-ribosyl)acetamidine -> ADP + 5-amino-1-(5-phospho-D-ribosyl)imidazole + H+ + Phosphate | cytosol | 6.3.3.1 | purM [BSU06500] | - Closed in the default model.
3NUCLE1: 3  nucleotidase  3  AMP | 3 AMP + H2O -> Adenosine + Phosphate | cytosol | 3.1.3.6 | yfkN [BSU07840] | - Closed in the default model.
URIDK2r_copy2: Uridylate kinase (dUMP) | ADP + DUDP -> ATP + DUMP | cytosol | 2.7.4.13, 2.7.4.4, 2.7.4.9 | tmk [BSU00280] | -

Genes: purM, purL, purQ, purS, yfkN, tmk